Degradation of aromatic compounds - Campylobacter fetus subsp. testudinum pet-3
KEGG pathway cfp01220
Organism: Campylobacter fetus subsp. testudinum pet-3 (Prokaryotes > Bacteria > Campylobacterota > Campylobacter)
Genes are placed on KEGG's reference pathway by orthology. The organism may not use every step.
Class: Pathway map

Microorganisms are known to be capable of degrading diverse chemical substances including man-made chemicals in the environment that are mostly aromatic compounds. This diagram illustrates combination patterns of reaction modules for biodegradation of aromatic compounds, consisting of three main types of ring dihydroxylation modules, followed by meta- or ortho-cleavage modules, together with an optional preprocessing module for converting methyl group to carboxyl group on the aromatic ring.

## Reactions
- 2-Hydroxymuconate <=> gamma-Oxalocrotonate (R03966, EC 5.3.2.6). Catalysed by 4-oxalocrotonate tautomerase: CR44_01590, CR44_07270.
- 2-Hydroxy-5-methyl-cis,cis-muconate <=> 2-Oxo-5-methyl-cis-muconate (R05389, EC 5.3.2.6). Catalysed by 4-oxalocrotonate tautomerase: CR44_01590, CR44_07270.
- 2-Carboxy-2,5-dihydro-5-oxofuran-2-acetate => 2-Oxo-2,3-dihydrofuran-5-acetate. 2-Carboxy-2,5-dihydro-5-oxofuran-2-acetate <=> 2-Oxo-2,3-dihydrofuran-5-acetate + CO2 (R03470, EC 4.1.1.44). Catalysed by 4-carboxymuconolactone decarboxylase: CR44_08805.
- Phenol => 4-Hydroxybenzoate. 4-Hydroxybenzoate <=> Phenol + CO2 (R01238, EC 4.1.1.61). Catalysed by flavin prenyltransferase: CR44_08200.
